Reactions with no subsystem in Pediococcus acidilactici ZPA017
Subsystem of EMBL GEMs Pediococcus acidilactici ZPA017, a genome-scale metabolic model of Pediococcus acidilactici ZPA017. It holds 11 reactions and 6 genes.

- NAD+ + 1-Propanol ⇌ H+ + NADH + Propanal in the cytosol. Alcohol dehydrogenase (propanol) (EC 1.1.1.202), no gene assigned.
- Reduced FMN + NADP+ → FMN + H+ + NADPH in the cytosol. NAD(P)H-flavin oxidoreductase (EC 1.5.1.39), encoded by WP_070366257.1.
- 2-Hydroxyhepta-2-4-dienedioate ⇌ 2-Oxohept-3-ene-1,7-dioate in the cytosol. 2-hydroxyhepta-2,4-diene-1,7-dioate isomerase, no gene assigned.
- 5-Formamido-1-(5-phospho-D-ribosyl)imidazole-4-carboxamide → H2O + IMP in the cytosol. IMP cyclohydrolase (EC 3.5.4.10), encoded by WP_070366159.1.
- Nicotinate D-ribonucleotide + Diphosphate ⇌ H+ + Nicotinate + 5-Phospho-alpha-D-ribose 1-diphosphate in the cytosol. Nicotinate phosphoribosyltransferase, encoded by WP_002832393.1.
- 3-Phospho-D-glycerate ⇌ D-Glycerate 2-phosphate in the cytosol. Phosphoglycerate mutase (EC 5.4.2.12), encoded by WP_070366221.1.
- CoA + Pyruvate + Ferredoxin (oxidized form 4:2) ⇌ Acetyl-CoA + CO2 + H+ + Ferredoxin (reduced form 4:2) in the cytosol. Pyruvate synthase, no gene assigned.
- Acetoacetyl-CoA + Acetyl-CoA + H2O → CoA + H+ + Hydroxymethylglutaryl CoA in the cytosol. Hydroxymethylglutaryl CoA synthase (ir) (EC 2.3.3.10), encoded by WP_070366096.1.
- 2 H+ + 2 NADPH + Hydroxymethylglutaryl CoA → CoA + 2 NADP+ + R Mevalonate in the cytosol. Hydroxymethylglutaryl CoA reductase (ir) (EC 1.1.1.34), encoded by WP_005919829.1.
- 2 Reduced glutathione + S-Sulfo-L-cysteine ⇌ L-Cysteine + Oxidized glutathione + H+ + Sulfite in the cytosol. SCYSSL, no gene assigned.
- 0.000215957 10-Formyltetrahydrofolate + 0.497466 L-Alanine + 0.000215957 S-Adenosyl-L-methionine + 0.286451 L-Arginine + 0.233442 L-Asparagine + 0.233442 L-Aspartate + 52.4155 ATP + 0.00504062 Calcium + 0.00504062 Chloride + 0.000557809 CoA + 9.68419e-05 Co2+ + 0.129292 CTP + 0.000686609 Cu2+ + 0.0886878 L-Cysteine + 0.0253397 DATP + 0.0261638 DCTP + 0.0261638 DGTP + 0.0253397 DTTP + 0.000215957 FAD + 0.00650293 Fe2+ + 0.00756142 Fe3+ + 0.254849 L-Glutamine + 0.254849 L-Glutamate + 0.59329 Glycine + 0.208303 GTP + 47.0666 H2O + 0.0917461 L-Histidine + 0.281354 L-Isoleucine + 0.189029 Potassium + 0.436303 L-Leucine + 0.332324 L-Lysine + 0.148832 L-Methionine + 0.00840103 Magnesium + 0.000215957 5,10-Methylenetetrahydrofolate + 0.000669178 Mn2+ + 9.68419e-05 Menaquinol 8 + 0.00177318 NAD+ + 0.000432883 NADP+ + 0.179414 L-Phenylalanine + 0.214074 L-Proline + 0.000215957 Pyridoxal 5'-phosphate + 0.000215957 Riboflavin + 0.208977 L-Serine + 0.004201 Sulfate + 0.000215957 5,6,7,8-Tetrahydrofolate + 0.000215957 Thiamine diphosphate + 0.245675 L-Threonine + 0.0550478 L-Tryptophan + 0.133541 L-Tyrosine + 0.0968419 Undecaprenyl-diphospho-N-acetylmuramoyl-(N-acetylglucosamine)-L-ala-D-glu-meso-2,6-diaminopimeloyl-D-ala-D-ala + 0.139553 UTP + 0.409798 L-Valine + 0.000330231 Zinc → 52.2462 ADP + 52.2462 H+ + 52.242 Phosphate + 0.749462 Diphosphate in the cytosol. Biomass reaction, no gene assigned.